One subsystem of Fusarium_graminearum_carvefungi_after_stoichiometry_correction (JorgeAEP/JorgeEspejel_MasterThesis), a genome-scale metabolic model of Fusarium graminearum: 16 reactions and 11 genes.
The model file names no subsystems; reactions are grouped by the subsystem or pathway that their identifiers have in BiGG, VMH, KEGG or MetaCyc, so a group may be only a fragment of its pathway.

reaction | equation | compartment | EC | gene rule | PMID
L-quinate:NAD+ 3-oxidoreductase (1.1.1.24|1.1.1.282) | NAD(1-) + (-)-quinate <-> 3-dehydroquinate + H+ + NADH(2-) | cytosol | 1.1.1.24, 1.1.1.282 | FGSG_12356 or XP_011324280.1 or FGSG_12357 | -
3-Dehydroquinate hydro-lyase (4.2.1.10) | 3-dehydroquinate -> 3-dehydroshikimate + H2O | cytosol | 4.2.1.10 | XP_011321330.1 | -
Shikimate:NADP+ 3-oxidoreductase (1.1.1.25|1.1.1.282) | 3-dehydroshikimate + 2 H+ + NADPH(4-) -> NADP(3-) + shikimate | cytosol | 1.1.1.25, 1.1.1.282 | XP_011321330.1 | -
Prephenate:NADP+ oxidoreductase(decarboxylating) (1.3.1.13) | NADP(3-) + (1s,4s)-prephenate(2-) -> 3-(4-hydroxyphenyl)pyruvate + CO2 + NADPH(4-) | cytosol | 1.3.1.13 | XP_011321492.1 | -
ATP:shikimate 3-phosphotransferase (2.7.1.71) | ATP(4-) + shikimate -> ADP(3-) + 2 H+ + shikimate 5-phosphate(3-) | cytosol | 2.7.1.71 | XP_011321330.1 | -
Phosphoenolpyruvate:3-phosphoshikimate 5-O-(1-carboxyvinyl)-transferase (2.5.1.19) | phosphonatoenolpyruvate + shikimate 5-phosphate(3-) -> 5-O-(1-carboxylatovinyl)-3-phosphonatoshikimate + phosphate | cytosol | 2.5.1.19 | XP_011321330.1 | -
5-O-(1-Carboxyvinyl)-3-phosphoshikimate phosphate-lyase (chorismate-forming) (4.2.3.5) | 5-O-(1-carboxylatovinyl)-3-phosphonatoshikimate -> chorismate(2-) + phosphate | cytosol | 4.2.3.5 | XP_011317468.1 | -
Chorismate pyruvate-lyase (amino-accepting) (4.1.3.27) | chorismate(2-) + L-glutamine zwitterion -> anthranilate + L-glutamate + H+ + pyruvate | cytosol | 4.1.3.27 | XP_011324089.1 | -
N-(5-Phospho-D-ribosyl)anthranilate:pyrophosphate phosphoribosyl-transferase (2.4.2.18) | anthranilate + 5-O-phosphonato-alpha-D-ribofuranosyl diphosphate(5-) -> diphosphate(3-) + N-(5-phosphonato-beta-D-ribosyl)anthranilate | cytosol | 2.4.2.18 | FGSG_00598 | -
N-(5-Phospho-D-ribosyl)anthranilate ketol-isomerase (5.3.1.24) | N-(5-phosphonato-beta-D-ribosyl)anthranilate -> 1-(2-carboxylatophenylamino)-1-deoxy-D-ribulose 5-phosphate(3-) | cytosol | 5.3.1.24 | XP_011324089.1 | -
1-(2-Carboxyphenylamino)-1-deoxy-D-ribulose-5-phosphate carboxy-lyase(cyclizing) (4.1.1.48) | 1-(2-carboxylatophenylamino)-1-deoxy-D-ribulose 5-phosphate(3-) + H+ -> (1S,2R)-1-C-(indol-3-yl)glycerol 3-phosphate(2-) + CO2 + H2O | cytosol | 4.1.1.48 | XP_011324089.1 | -
chorismate pyruvate-lyase (amino-accepting anthranilate-forming) (4.1.3.27) | chorismate(2-) + ammonium -> anthranilate + H2O + H+ + pyruvate | cytosol | 4.1.3.27 | XP_011324089.1 | -
Chorismate pyruvatemutase (5.4.99.5) | chorismate(2-) -> (1s,4s)-prephenate(2-) | cytosol | 5.4.99.5 | XP_011328108.1 | -
prephenate hydro-lyase (decarboxylating phenylpyruvate-forming) (4.2.1.51|4.2.1.91) | H+ + (1s,4s)-prephenate(2-) -> CO2 + H2O + keto-phenylpyruvate | cytosol | 4.2.1.51, 4.2.1.91 | FGSG_05482 | -
Phosphoenolpyruvate:D-erythrose-4-phosphate C-(1-carboxyvinyl)transferase (phosphate hydrolysing. 2-carboxy-2-oxoethyl-forming) (2.5.1.54) | D-erythrose 4-phosphate(2-) + H2O + phosphonatoenolpyruvate -> 2-dehydro-3-deoxy-D-arabino-heptonate 7-phosphate + phosphate | cytosol | 2.5.1.54 | XP_011317295.1 | -
2-Dehydro-3-deoxy-D-arabino-heptonate 7-phosphate phosphate-lyase (cyclyzing) (4.2.3.4) | 2-dehydro-3-deoxy-D-arabino-heptonate 7-phosphate -> 3-dehydroquinate + phosphate | cytosol | 4.2.3.4 | XP_011321330.1 | -

Subsystem: Phenylalanine, tyrosine and tryptophan biosynthesis